# Cardiolipin Biosynthesis CL(a-13:0/a-25:0/a-21:0/i-19:0)[rac] (SMP0425629)

Organism: Mus musculus
Category: Metabolite Pathway / Metabolic

## Summary
Cardiolipin (CL) is an important component of the inner mitochondrial membrane where it constitutes about 20% of the total lipid composition. It is essential for the optimal function of numerous enzymes that are involved in mitochondrial energy metabolism (Wikipedia). Cardiolipin biosynthesis occurs mainly in the mitochondria, but there also exists an alternative synthesis route for CDP-diacylglycerol that takes place in the endoplasmic reticulum. This second route may supplement this pathway. All membrane-localized enzymes are coloured dark green in the image. First, dihydroxyacetone phosphate (or glycerone phosphate) from glycolysis is used by the cytosolic enzyme glycerol-3-phosphate dehydrogenase [NAD(+)] to synthesize sn-glycerol 3-phosphate. Second, the mitochondrial outer membrane enzyme glycerol-3-phosphate acyltransferase esterifies an acyl-group to the sn-1 position of sn-glycerol 3-phosphate to form 1-acyl-sn-glycerol 3-phosphate (lysophosphatidic acid or LPA). Third, the enzyme 1-acyl-sn-glycerol-3-phosphate acyltransferase converts LPA into phosphatidic acid (PA or 1,2-diacyl-sn-glycerol 3-phosphate) by esterifying an acyl-group to the sn-2 position of the glycerol backbone. PA is then transferred to the inner mitochondrial membrane to continue cardiolipin synthesis. Fourth, magnesium-dependent phosphatidate cytidylyltransferase catalyzes the conversion of PA into CDP-diacylglycerol. Fifth, CDP-diacylglycerol--glycerol-3-phosphate 3-phosphatidyltransferase synthesizes phosphatidylglycerophosphate (PGP). Sixth, phosphatidylglycerophosphatase and protein-tyrosine phosphatase dephosphorylates PGP to form phosphatidylglycerol (PG). Last, cardiolipin synthase catalyzes the synthesis of cardiolipin by transferring a phosphatidyl group from a second CDP-diacylglycerol to PG. It requires a divalent metal cation cofactor.

## References
PMID 3027100, PMID 3755721, PMID 3015943, PMID 1721057, PMID 16682971, PMID 16141072